Pathway: Metabolic pathways - Salmonella enterica subsp. enterica serovar Typhimurium DT104 (part 6 of 10)
KEGG pathway send01100
Organism: Salmonella enterica subsp. enterica serovar Typhimurium DT104 (Prokaryotes > Bacteria > Enterobacteria > Salmonella)
Genes are placed on KEGG's reference pathway by orthology. The organism may not use every step.

Reductive citrate cycle (Arnon-Buchanan cycle) (module M00173, partly present):
10) Isocitrate <=> cis-Aconitate. Reaction R01900 (acnA, acnB), as in step 2 of module M00009.
11) cis-Aconitate <=> Citrate. Reaction R01325 (acnA, acnB), as in step 2 of module M00009.
12) Citrate <=> (3S)-Citryl-CoA. Reaction R01322. No gene is listed for this step.
13) (3S)-Citryl-CoA <=> Oxaloacetate + Acetyl-CoA. Reaction R00354. No gene is listed for this step.

Cobalamin biosynthesis, aerobic, uroporphyrinogen III => precorrin 2 => cobyrinate a,c-diamide (module M00925, partly present):
1) Uroporphyrinogen III <=> Precorrin 2. Reaction R03194 (cysG, hemX), as in step 6 of module M00846.
2) Precorrin 2 <=> Precorrin 3A. S-Adenosyl-L-methionine + Precorrin 2 <=> S-Adenosyl-L-homocysteine + Precorrin 3A + H+ (R03948, EC 2.1.1.130). Catalysed by precorrin-2/cobalt-factor-2 C20-methyltransferase: DT104_20821.
3) Precorrin 3A <=> Precorrin 3B. Reaction R05217. No gene is listed for this step.
4) Precorrin 3B <=> Precorrin 4. S-Adenosyl-L-methionine + Precorrin 3B <=> S-Adenosyl-L-homocysteine + Precorrin 4 (R05180, EC 2.1.1.131). Catalysed by precorrin-3B C17-methyltransferase / cobalt-factor III methyltransferase: cbiH.
5) Precorrin 4 <=> Precorrin 5. S-Adenosyl-L-methionine + Precorrin 4 <=> S-Adenosyl-L-homocysteine + Precorrin 5 (R05181, EC 2.1.1.133). Catalysed by precorrin-4/cobalt-precorrin-4 C11-methyltransferase: cbiF.
6) Precorrin 5 <=> Precorrin 6X. Reaction R05219. No gene is listed for this step.
7) Precorrin 6X <=> Precorrin 6Y. Precorrin 6Y + NADP+ <=> Precorrin 6X + NADPH + H+ (R05150, EC 1.3.1.54). Catalysed by precorrin-6A/cobalt-precorrin-6A reductase: cbiJ.
8) Precorrin 6Y <=> Precorrin 8X. Reaction R05149. No gene is listed for this step.
9) Precorrin 8X <=> Hydrogenobyrinate (R05177, EC 5.4.99.61). Catalysed by precorrin-8X/cobalt-precorrin-8 methylmutase: cbiC.
10) Hydrogenobyrinate <=> Hydrogenobyrinate a,c diamide. Hydrogenobyrinate + 2 L-Glutamine + 2 ATP + 2 H2O <=> Hydrogenobyrinate a,c diamide + 2 Orthophosphate + 2 L-Glutamate + 2 ADP (R05224, EC 6.3.5.9). Catalysed by cobyrinic acid a,c-diamide synthase: cbiA.
11) Hydrogenobyrinate a,c diamide <=> Cob(II)yrinate a,c diamide. Reaction R05227. No gene is listed for this step.

ADP-LDmanHep biosynthesis, sedoheptulose-7P => ADP-LDmanHep (module M00064, partly present):
1) Sedoheptulose 7-phosphate <=> D-glycero-beta-D-manno-Heptose 7-phosphate. Reaction R05645. No gene is listed for this step.
2) D-glycero-beta-D-manno-Heptose 7-phosphate <=> D-glycero-beta-D-manno-Heptose 1,7-bisphosphate. ATP + D-glycero-beta-D-manno-Heptose 7-phosphate <=> ADP + D-glycero-beta-D-manno-Heptose 1,7-bisphosphate (R05646, EC 2.7.1.167). Catalysed by D-beta-D-heptose 7-phosphate kinase / D-beta-D-heptose 1-phosphate adenosyltransferase: rfaE (DT104_31971).
3) D-glycero-beta-D-manno-Heptose 1,7-bisphosphate <=> D-glycero-beta-D-manno-Heptose 1-phosphate. D-glycero-beta-D-manno-Heptose 1,7-bisphosphate + H2O <=> D-glycero-beta-D-manno-Heptose 1-phosphate + Orthophosphate (R05647, EC 3.1.3.82). Catalysed by D-glycero-D-manno-heptose 1,7-bisphosphate phosphatase: yaeD (DT104_02531).
4) D-glycero-beta-D-manno-Heptose 1-phosphate <=> ADP-D-glycero-beta-D-manno-heptose. ATP + D-glycero-beta-D-manno-Heptose 1-phosphate <=> Diphosphate + ADP-D-glycero-beta-D-manno-heptose (R05644, EC 2.7.7.70). Catalysed by D-beta-D-heptose 7-phosphate kinase / D-beta-D-heptose 1-phosphate adenosyltransferase: rfaE.
5) ADP-D-glycero-beta-D-manno-heptose <=> ADP-L-glycero-beta-D-manno-heptose (R05176, EC 5.1.3.20). Catalysed by ADP-L-glycero-D-manno-heptose 6-epimerase: rfaD (DT104_36941).

Galacturonate degradation, bacteria, galacturonate => pyruvate + glyceraldehyde-3P (module M00631, partly present):
1) D-Galacturonate <=> D-Tagaturonate (R01983, EC 5.3.1.12). Catalysed by glucuronate isomerase: uxaC.
2) D-Tagaturonate <=> D-Altronate. Reaction R02555. No gene is listed for this step.
3) D-Altronate <=> 2-Dehydro-3-deoxy-D-gluconate. D-Altronate <=> 2-Dehydro-3-deoxy-D-gluconate + H2O (R01540, EC 4.2.1.7). Catalysed by altronate dehydratase small subunit: DT104_06781; altronate dehydratase large subunit: DT104_06791.
4) 2-Dehydro-3-deoxy-D-gluconate <=> 2-Dehydro-3-deoxy-6-phospho-D-gluconate. Reaction R01541 (kdgK), as in step 4 of module M00061.
5) 2-Dehydro-3-deoxy-6-phospho-D-gluconate <=> Pyruvate + D-Glyceraldehyde 3-phosphate. Reaction R05605 (kdgA, DT104_37511), as in step 5 of module M00061.

Fatty acid biosynthesis, initiation (module M00082, partly present):
1) Acetyl-CoA <=> Malonyl-CoA. ATP + Acetyl-CoA + HCO3- <=> ADP + Orthophosphate + Malonyl-CoA (R00742, EC 6.4.1.2). Catalysed by acetyl-CoA carboxylase, biotin carboxylase subunit: accC (DT104_33721); acetyl-CoA carboxylase carboxyl transferase subunit alpha: accA (DT104_02371); acetyl-CoA carboxylase carboxyl transferase subunit beta: accD (DT104_24221).
2) Malonyl-CoA <=> Malonyl-[acyl-carrier protein]. Malonyl-CoA + Acyl-carrier protein <=> CoA + Malonyl-[acyl-carrier protein] (R01626, EC 2.3.1.39). Catalysed by [acyl-carrier-protein] S-malonyltransferase: fabD (DT104_11741).
3) From the substrate of step 1: Acetyl-CoA <=> Acetyl-[acyl-carrier protein]. Reaction R01624. No gene is listed for this step.
4) Acetyl-[acyl-carrier protein] + Malonyl-[acyl-carrier protein] <=> Acetoacetyl-[acp]. Reaction R04355 (fabB, fabF), as in step 1 of module M00083.
* Alternative to steps 3-4: Acetyl-CoA + Malonyl-[acyl-carrier protein] <=> Acetoacetyl-[acp]. Acetyl-CoA + Malonyl-[acyl-carrier protein] <=> Acetoacetyl-[acp] + CoA + CO2 (R10707, EC 2.3.1.180). Catalysed by 3-oxoacyl-[acyl-carrier-protein] synthase III: fabH (DT104_11731).

Adenine ribonucleotide degradation, AMP => Urate (module M00958, partly present):
1) AMP <=> IMP. Reaction R00181. No gene is listed for this step.
2) IMP <=> Inosine. IMP + H2O <=> Inosine + Orthophosphate (R01126, EC 3.1.3.5, 3.1.3.-). Catalysed by 5'-nucleotidase: nagD (DT104_07041); 5'/3'-nucleotidase: surE (DT104_29251); GMP/IMP 5'-nucleotidase: yrfG (DT104_34801).
3) From the substrate of step 1: AMP <=> Adenosine. AMP + H2O <=> Adenosine + Orthophosphate (R00183, EC 3.1.3.5). Catalysed by 5'-nucleotidase: nagD; 5'/3'-nucleotidase: surE.
4) Adenosine <=> Inosine. Adenosine + H2O <=> Inosine + Ammonia (R01560, EC 3.5.4.4). Catalysed by adenosine deaminase: add (DT104_14361); purine-nucleoside/S-methyl-5'-thioadenosine phosphorylase / adenosine deaminase: yfiH (DT104_27111).
5) Inosine <=> Hypoxanthine. Inosine + Orthophosphate <=> Hypoxanthine + alpha-D-Ribose 1-phosphate (R01863, EC 2.4.2.1). Catalysed by purine-nucleoside phosphorylase: xapA (DT104_24751); purine-nucleoside phosphorylase: deoD (DT104_45561); purine-nucleoside/S-methyl-5'-thioadenosine phosphorylase / adenosine deaminase: yfiH; purine/pyrimidine-nucleoside phosphorylase: yaiE (DT104_04351).
6) Hypoxanthine <=> Xanthine. Reaction R01768 or R01769. No gene is listed for this step.
7) Xanthine <=> Urate. Reaction R02103 or R02107. No gene is listed for this step.

GABA (gamma-Aminobutyrate) shunt (module M00027, partly present):
1) L-Glutamate <=> 4-Aminobutanoate. Reaction R00261. No gene is listed for this step.
2) 4-Aminobutanoate <=> Succinate semialdehyde. 4-Aminobutanoate + 2-Oxoglutarate <=> Succinate semialdehyde + L-Glutamate (R01648, EC 2.6.1.19). Catalysed by 4-aminobutyrate aminotransferase / (S)-3-amino-2-methylpropionate transaminase / 5-aminovalerate transaminase: gabT.
3) Succinate semialdehyde <=> Succinate. Succinate semialdehyde + NAD+ + H2O <=> Succinate + NADH + H+ (R00713, EC 1.2.1.16, 1.2.1.24). Catalysed by succinate-semialdehyde dehydrogenase / glutarate-semialdehyde dehydrogenase: gabD, DT104_45101; succinate-semialdehyde dehydrogenase: DT104_14941. Alternatively: Succinate semialdehyde + NADP+ + H2O <=> Succinate + NADPH + H+ (R00714, EC 1.2.1.16, 1.2.1.79). Catalysed by succinate-semialdehyde dehydrogenase / glutarate-semialdehyde dehydrogenase: gabD, DT104_45101; succinate-semialdehyde dehydrogenase: DT104_14941.

Polyamine biosynthesis, arginine => agmatine => putrescine => spermidine (module M00133, partly present):
1) L-Arginine <=> Agmatine. L-Arginine <=> Agmatine + CO2 (R00566, EC 4.1.1.19). Catalysed by arginine decarboxylase: adi (DT104_42911); arginine decarboxylase: speA (DT104_30831).
2) Agmatine <=> Putrescine. Agmatine + H2O <=> Putrescine + Urea (R01157, EC 3.5.3.11). Catalysed by agmatinase: speB (DT104_30751).
3) New starting compound: S-Adenosyl-L-methionine <=> S-Adenosylmethioninamine. Reaction R00178. No gene is listed for this step.
4) S-Adenosylmethioninamine + Putrescine <=> Spermidine. S-Adenosylmethioninamine + Putrescine <=> 5'-Methylthioadenosine + Spermidine (R01920, EC 2.5.1.16). Catalysed by spermidine synthase: speE (DT104_01711).

C1-unit interconversion, prokaryotes (module M00140, partly present):
1) Tetrahydrofolate <=> 5,10-Methylenetetrahydrofolate. 5,10-Methylenetetrahydrofolate + Glycine + H2O <=> Tetrahydrofolate + L-Serine (R00945, EC 2.1.2.1). Catalysed by glycine hydroxymethyltransferase: glyA (DT104_26071).
2) 5,10-Methylenetetrahydrofolate <=> 5,10-Methenyltetrahydrofolate. 5,10-Methylenetetrahydrofolate + NADP+ <=> 5,10-Methenyltetrahydrofolate + NADPH (R01220, EC 1.5.1.5). Catalysed by methylenetetrahydrofolate dehydrogenase (NADP+) / methenyltetrahydrofolate cyclohydrolase: folD (DT104_05731).
3) 5,10-Methenyltetrahydrofolate <=> 10-Formyltetrahydrofolate. 5,10-Methenyltetrahydrofolate + H2O <=> 10-Formyltetrahydrofolate + H+ (R01655, EC 3.5.4.9). Catalysed by methylenetetrahydrofolate dehydrogenase (NADP+) / methenyltetrahydrofolate cyclohydrolase: folD.
4) 10-Formyltetrahydrofolate <=> Tetrahydrofolate. Reaction R00943. No gene is listed for this step.

Isoleucine biosynthesis, pyruvate => 2-oxobutanoate (module M00535, partly present):
1) Pyruvate <=> (R)-2-Methylmalate. Reaction R07399. No gene is listed for this step.
2) (R)-2-Methylmalate <=> 2-Methylmaleate. (R)-2-Methylmalate <=> 2-Methylmaleate + H2O (R03896, EC 4.2.1.35). Catalysed by 3-isopropylmalate/(R)-2-methylmalate dehydratase large subunit: leuC, leuC2; 3-isopropylmalate/(R)-2-methylmalate dehydratase small subunit: leuD, leuD2.
3) 2-Methylmaleate <=> D-erythro-3-Methylmalate. 2-Methylmaleate + H2O <=> D-erythro-3-Methylmalate (R03898, EC 4.2.1.35). Catalysed by 3-isopropylmalate/(R)-2-methylmalate dehydratase large subunit: leuC, leuC2; 3-isopropylmalate/(R)-2-methylmalate dehydratase small subunit: leuD, leuD2.
4) D-erythro-3-Methylmalate <=> 2-Oxobutanoate. 2-Oxobutanoate + CO2 + NADH + H+ <=> D-erythro-3-Methylmalate + NAD+ (R00994, EC 1.1.1.85). Catalysed by 3-isopropylmalate dehydrogenase: leuB.

Cysteine biosynthesis, methionine => cysteine (module M00609, partly present):
1) L-Methionine <=> S-Adenosyl-L-methionine. Orthophosphate + Diphosphate + S-Adenosyl-L-methionine <=> ATP + L-Methionine + H2O (R00177, EC 2.5.1.6). Catalysed by S-adenosylmethionine synthetase: metK (DT104_30871).
2) S-Adenosyl-L-methionine <=> S-Adenosyl-L-homocysteine. Reaction R10404. No gene is listed for this step.
3) S-Adenosyl-L-homocysteine <=> S-Ribosyl-L-homocysteine. S-Adenosyl-L-homocysteine + H2O <=> S-Ribosyl-L-homocysteine + Adenine (R00194, EC 3.2.2.9). Catalysed by adenosylhomocysteine nucleosidase: mtn (DT104_02121).
4) S-Ribosyl-L-homocysteine <=> L-Homocysteine. S-Ribosyl-L-homocysteine <=> (S)-4,5-Dihydroxypentane-2,3-dione + L-Homocysteine (R01291, EC 4.4.1.21). Catalysed by S-ribosylhomocysteine lyase: luxS (DT104_28191).
5) L-Homocysteine <=> L-Cystathionine. Reaction R10305. No gene is listed for this step.
6) L-Cystathionine <=> L-Cysteine. Reaction R01001. No gene is listed for this step.

Guanine ribonucleotide degradation, GMP => Urate (module M00959, partly present):
1) GMP <=> Guanosine. GMP + H2O <=> Guanosine + Orthophosphate (R01227, EC 3.1.3.5, 3.1.3.-). Catalysed by 5'-nucleotidase: nagD; 5'/3'-nucleotidase: surE; GMP/IMP 5'-nucleotidase: yrfG.
2) Guanosine <=> Guanine. Guanosine + Orthophosphate <=> Guanine + alpha-D-Ribose 1-phosphate (R02147, EC 2.4.2.1). Catalysed by purine-nucleoside phosphorylase: xapA; purine-nucleoside phosphorylase: deoD; purine-nucleoside/S-methyl-5'-thioadenosine phosphorylase / adenosine deaminase: yfiH; purine/pyrimidine-nucleoside phosphorylase: yaiE.
3) Guanine <=> Xanthine. Reaction R01676. No gene is listed for this step.
4) Xanthine <=> Urate. Reaction R02103 or R02107. No gene is listed for this step.

Further reactions:
* 3-Oxopropanoate <=> 3-Hydroxypropanoate. 3-Hydroxypropanoate + NADP+ <=> 3-Oxopropanoate + NADPH + H+ (R09289, EC 1.1.1.-). Catalysed by 3-hydroxy acid dehydrogenase / malonic semialdehyde reductase: DT104_14811.
* 3-Hydroxypropionyl-CoA <=> Propenoyl-CoA. 3-Hydroxypropionyl-CoA <=> Propenoyl-CoA + H2O (R03045, EC 4.2.1.17). Catalysed by 3-hydroxyacyl-CoA dehydrogenase / enoyl-CoA hydratase / 3-hydroxybutyryl-CoA epimerase: DT104_24441; 3-hydroxyacyl-CoA dehydrogenase / enoyl-CoA hydratase / 3-hydroxybutyryl-CoA epimerase / enoyl-CoA isomerase: fadB.
* Propenoyl-CoA <=> Propanoyl-CoA. Propanoyl-CoA + NADP+ <=> Propenoyl-CoA + NADPH + H+ (R00919, EC 1.3.1.-). Catalysed by acrylyl-CoA reductase (NADPH): yhdH (DT104_33681).
* (3S)-Citramalyl-CoA <=> Acetyl-CoA + Pyruvate (R00237, EC 4.1.3.25). Catalysed by (S)-citramalyl-CoA lyase: DT104_31161.
* Acetaldehyde <=> Acetyl-CoA. Acetaldehyde + CoA + NAD+ <=> Acetyl-CoA + NADH + H+ (R00228, EC 1.2.1.10). Catalysed by aldehyde dehydrogenase: eutE (DT104_25161); acetaldehyde dehydrogenase / alcohol dehydrogenase: adh (DT104_17191).
* Propanal <=> Propanoyl-CoA. Propanal + NAD+ + CoA <=> Propanoyl-CoA + NADH + H+ (R09097, EC 1.2.1.87). Catalysed by propionaldehyde dehydrogenase: pduP (DT104_21081).
* 3-Oxo-OPC8-CoA <=> OPC6-CoA. OPC6-CoA + Acetyl-CoA <=> CoA + 3-Oxo-OPC8-CoA (R07891, EC 2.3.1.16). Catalysed by acetyl-CoA acyltransferase: DT104_24451, fadA.
* 3-Oxo-OPC6-CoA <=> OPC4-CoA. OPC4-CoA + Acetyl-CoA <=> CoA + 3-Oxo-OPC6-CoA (R07895, EC 2.3.1.16). Catalysed by acetyl-CoA acyltransferase: DT104_24451, fadA.
* 3-Oxo-OPC4-CoA <=> (+)-7-Isojasmonic acid CoA. (+)-7-Isojasmonic acid CoA + Acetyl-CoA <=> CoA + 3-Oxo-OPC4-CoA (R07899, EC 2.3.1.16). Catalysed by acetyl-CoA acyltransferase: DT104_24451, fadA.
* 2-Oxoglutarate <=> L-Glutamate. L-Glutamate + NADP+ + H2O <=> 2-Oxoglutarate + Ammonia + NADPH + H+ (R00248, EC 1.4.1.13, 1.4.1.3, 1.4.1.4). Catalysed by glutamate dehydrogenase (NAD(P)+): gdhA (DT104_17631); glutamate dehydrogenase (NADP+): gdhA (DT104_12751); glutamate synthase (NADPH) large chain: gltB (DT104_33231); glutamate synthase (NADPH) small chain: gltD (DT104_33241).
* 5'-Methylthioadenosine <=> 5-Methylthio-D-ribose. 5'-Methylthioadenosine + H2O <=> Adenine + 5-Methylthio-D-ribose (R01401, EC 3.2.2.9). Catalysed by adenosylhomocysteine nucleosidase: mtn.
* 5'-Methylthioadenosine <=> S-Methyl-5-thio-D-ribose 1-phosphate. 5'-Methylthioadenosine + Orthophosphate <=> Adenine + S-Methyl-5-thio-D-ribose 1-phosphate (R01402, EC 2.4.2.28). Catalysed by purine-nucleoside/S-methyl-5'-thioadenosine phosphorylase / adenosine deaminase: yfiH.
* 4-Methylthio-2-oxobutanoic acid <=> L-Methionine. 4-Methylthio-2-oxobutanoic acid + L-Glutamate <=> L-Methionine + 2-Oxoglutarate (R07396, EC 2.6.1.57). Catalysed by aromatic-amino-acid transaminase: tyrB.
* trans-Anhydromevalonate 5-phosphate <=> Isopentenyl phosphate. trans-Anhydromevalonate 5-phosphate <=> Isopentenyl phosphate + CO2 (R12895, EC 4.1.1.126). Catalysed by flavin prenyltransferase: ubiX, DT104_29191.
* L-Lysine <=> D-Lysine (R00460, EC 5.1.1.10). Catalysed by amino-acid racemase: ygeA (DT104_30121).
* 2-Oxoadipate <=> (R)-2-Hydroxyglutarate. 2-Oxoadipate + Oxygen <=> (R)-2-Hydroxyglutarate + CO2 (R13011, EC 1.13.11.93). Catalysed by 2-oxoadipate dioxygenase/decarboxylase: DT104_15951.
* (R)-2-Hydroxyglutarate <=> 2-Oxoglutarate (R13036, EC 1.1.-.-). Catalysed by (R)-2-hydroxyglutarate dehydrogenase: DT104_13421.
* Hydroxypyruvate <=> D-Glycerate. D-Glycerate + NAD+ <=> Hydroxypyruvate + NADH + H+ (R01388, EC 1.1.1.81). Catalysed by glyoxylate/hydroxypyruvate/2-ketogluconate reductase: yiaE (DT104_36311); glyoxylate/hydroxypyruvate reductase: DT104_11141.
* D-Glycerate <=> 2-Phospho-D-glycerate. D-Glycerate + ATP <=> 2-Phospho-D-glycerate + ADP (R08572, EC 2.7.1.165). Catalysed by glycerate 2-kinase: DT104_29571, DT104_32421.
* 2-Phosphoglycolate <=> Glycolate. 2-Phosphoglycolate + H2O <=> Glycolate + Orthophosphate (R01334, EC 3.1.3.18). Catalysed by phosphoglycolate phosphatase: gph (DT104_34661).
* Hydroxypyruvate <=> D-Glycerate. D-Glycerate + NADP+ <=> Hydroxypyruvate + NADPH + H+ (R01392, EC 1.1.1.79, 1.1.1.81). Catalysed by glyoxylate/hydroxypyruvate/2-ketogluconate reductase: yiaE; glyoxylate/hydroxypyruvate reductase: DT104_11141.
* Uridine <=> alpha-D-Ribose 1-phosphate. Uridine + Orthophosphate <=> Uracil + alpha-D-Ribose 1-phosphate (R01876, EC 2.4.2.2, 2.4.2.3). Catalysed by uridine phosphorylase: udp (DT104_39821); purine/pyrimidine-nucleoside phosphorylase: yaiE.
* D-Ribulose 1-phosphate <=> Glycerone phosphate. D-Ribulose 1-phosphate <=> Glycerone phosphate + Glycolaldehyde (R12696, EC 4.1.2.17). Catalysed by L-fuculose-phosphate aldolase: fucA (DT104_29721).
* D-Xylulose <=> D-Xylulose 5-phosphate. ATP + D-Xylulose <=> ADP + D-Xylulose 5-phosphate (R01639, EC 2.7.1.17). Catalysed by xylulokinase: xylB (DT104_36431).
* 5-Carboxy-2-pentenoyl-CoA <=> (3S)-3-Hydroxyadipyl-CoA. 5-Carboxy-2-pentenoyl-CoA + H2O <=> (3S)-3-Hydroxyadipyl-CoA (R06942, EC 4.2.1.17). Catalysed by 3-hydroxyacyl-CoA dehydrogenase / enoyl-CoA hydratase / 3-hydroxybutyryl-CoA epimerase: DT104_24441; 3-hydroxyacyl-CoA dehydrogenase / enoyl-CoA hydratase / 3-hydroxybutyryl-CoA epimerase / enoyl-CoA isomerase: fadB.
* (3S)-3-Hydroxyadipyl-CoA <=> 3-Oxoadipyl-CoA. (3S)-3-Hydroxyadipyl-CoA + NAD+ <=> 3-Oxoadipyl-CoA + NADH + H+ (R06941, EC 1.1.1.35). Catalysed by 3-hydroxyacyl-CoA dehydrogenase / enoyl-CoA hydratase / 3-hydroxybutyryl-CoA epimerase: DT104_24441; 3-hydroxyacyl-CoA dehydrogenase / enoyl-CoA hydratase / 3-hydroxybutyryl-CoA epimerase / enoyl-CoA isomerase: fadB.
* 3-Oxoadipyl-CoA <=> Succinyl-CoA. Succinyl-CoA + Acetyl-CoA <=> CoA + 3-Oxoadipyl-CoA (R00829, EC 2.3.1.16). Catalysed by acetyl-CoA acyltransferase: DT104_24451, fadA.
* Coproporphyrin III <=> Fe-coproporphyrin III. Fe-coproporphyrin III + 2 H+ <=> Coproporphyrin III + Fe2+ (R11329, EC 4.99.1.9). Catalysed by protoporphyrin/coproporphyrin ferrochelatase: hemH.
* L-Leucine <=> 4-Methyl-2-oxopentanoate. L-Leucine + 2-Oxoglutarate <=> 4-Methyl-2-oxopentanoate + L-Glutamate (R01090, EC 2.6.1.42). Catalysed by branched-chain amino acid aminotransferase: ilvE.
* 3-Methylbutanoyl-CoA <=> 3-Methylcrotonyl-CoA. 3-Methylbutanoyl-CoA + FAD <=> 3-Methylcrotonyl-CoA + FADH2 (R04095, EC 1.3.8.7). Catalysed by acyl-CoA dehydrogenase: DT104_08721.
* Oxaloacetate <=> L-Aspartate. L-Aspartate + 2-Oxoglutarate <=> Oxaloacetate + L-Glutamate (R00355, EC 2.6.1.1). Catalysed by aspartate aminotransferase: aspC.
* Pyruvate <=> L-Alanine. L-Alanine + 2-Oxoglutarate <=> Pyruvate + L-Glutamate (R00258, EC 2.6.1.2). Catalysed by alanine-synthesizing transaminase: DT104_23871.
* N-Acetyl-L-citrulline <=> L-Citrulline. N-Acetyl-L-citrulline + H2O <=> Acetate + L-Citrulline (R09107, EC 3.5.1.16). Catalysed by acetylornithine deacetylase: argE.
* Anthraniloyl-CoA <=> 2-Methylquinolin-4-ol. Anthraniloyl-CoA + 2 Malonyl-CoA <=> 2-Methylquinolin-4-ol + 3 CO2 + 3 CoA (R12049, EC 2.3.1.-). Catalysed by acyl carrier protein: acpP (DT104_11761), sipF (DT104_28781).
* Indoleglycerol phosphate <=> Indole. Indoleglycerol phosphate <=> Indole + D-Glyceraldehyde 3-phosphate (R02340, EC 4.2.1.20). Catalysed by tryptophan synthase alpha chain: trpA; tryptophan synthase beta chain: trpB.
* Acetate <=> Acetyl-CoA. ATP + Acetate + CoA <=> AMP + Diphosphate + Acetyl-CoA (R00235, EC 6.2.1.1). Catalysed by acetyl-CoA synthetase: acs (DT104_42701).
* 5,10-Methylenetetrahydrofolate <=> 5-Methyltetrahydrofolate. 5-Methyltetrahydrofolate + NAD+ <=> 5,10-Methylenetetrahydrofolate + NADH + H+ (R07168, EC 1.5.1.54). Catalysed by methylenetetrahydrofolate reductase (NADH): metF (DT104_41151).
* Thiamin monophosphate <=> Thiamine. Thiamin monophosphate + H2O <=> Thiamine + Orthophosphate (R02135, EC 3.1.3.100). Catalysed by ribosome biogenesis GTPase / thiamine phosphate phosphatase: yjeQ (DT104_43411).
* Uracil <=> 5,6-Dihydrouracil. 5,6-Dihydrouracil + NAD+ <=> Uracil + NADH + H+ (R00977, EC 1.3.1.1). Catalysed by dihydropyrimidine dehydrogenase (NAD+) subunit PreT: DT104_22461; dihydropyrimidine dehydrogenase (NAD+) subunit PreA: yeiA (DT104_22471).
* Thymine <=> (R)-5,6-Dihydrothymine. (R)-5,6-Dihydrothymine + NAD+ <=> Thymine + NADH + H+ (R11026, EC 1.3.1.1). Catalysed by dihydropyrimidine dehydrogenase (NAD+) subunit PreT: DT104_22461; dihydropyrimidine dehydrogenase (NAD+) subunit PreA: yeiA.
* 5-Hydroxyisourate <=> 5-Hydroxy-2-oxo-4-ureido-2,5-dihydro-1H-imidazole-5-carboxylate. 5-Hydroxyisourate + H2O <=> 5-Hydroxy-2-oxo-4-ureido-2,5-dihydro-1H-imidazole-5-carboxylate (R06601, EC 3.5.2.17). Catalysed by 5-hydroxyisourate hydrolase: DT104_10791.
* L-Threonine <=> 2-Oxobutanoate. L-Threonine <=> 2-Oxobutanoate + Ammonia (R00996, EC 4.3.1.19). Catalysed by threonine dehydratase: tdcB (DT104_32391), ilvA (DT104_39231).
* 7,8-Dihydroneopterin 3'-triphosphate <=> 6-Pyruvoyltetrahydropterin. 7,8-Dihydroneopterin 3'-triphosphate <=> 6-Pyruvoyltetrahydropterin + Triphosphate (R04286, EC 4.2.3.12). Catalysed by 6-pyruvoyltetrahydropterin/6-carboxytetrahydropterin synthase: DT104_29471.
* N-Acetyl-D-mannosamine <=> N-Acetyl-D-mannosamine 6-phosphate. ATP + N-Acetyl-D-mannosamine <=> ADP + N-Acetyl-D-mannosamine 6-phosphate (R02705, EC 2.7.1.60). Catalysed by N-acylmannosamine kinase: DT104_33291.
* Ammonia <=> L-Glutamine. ATP + L-Glutamate + Ammonia <=> ADP + Orthophosphate + L-Glutamine (R00253, EC 6.3.1.2). Catalysed by glutamine synthetase: glnA (DT104_40141).
* (2R)-3-Sulfolactate <=> 3-Sulfopyruvate. (2R)-3-Sulfolactate + NAD+ <=> 3-Sulfopyruvate + NADH + H+ (R07136, EC 1.1.1.37). Catalysed by malate dehydrogenase: mdh.
* 4-Maleylacetoacetate <=> 4-Fumarylacetoacetate (R03181, EC 5.2.1.2). Catalysed by maleylacetoacetate isomerase: DT104_22361.
* 3-Oxopropanoate <=> Acetyl-CoA. 3-Oxopropanoate + CoA + NAD+ <=> Acetyl-CoA + CO2 + NADH + H+ (R00705, EC 1.2.1.18, 1.2.1.27). Catalysed by malonate-semialdehyde dehydrogenase (acetylating) / methylmalonate-semialdehyde dehydrogenase: DT104_44091.
* 3-Oxopropanoate <=> Acetyl-CoA. 3-Oxopropanoate + CoA + NADP+ <=> Acetyl-CoA + CO2 + NADPH + H+ (R00706, EC 1.2.1.18). Catalysed by malonate-semialdehyde dehydrogenase (acetylating) / methylmalonate-semialdehyde dehydrogenase: DT104_44091.
* O-Phospho-L-homoserine <=> L-Threonine. O-Phospho-L-homoserine + H2O <=> L-Threonine + Orthophosphate (R01466, EC 4.2.3.1). Catalysed by threonine synthase: thrC (DT104_00031).
* Reduced FMN <=> FMN. Reduced FMN + NAD+ <=> FMN + NADH + H+ (R05705, EC 1.5.1.36, 1.5.1.41). Catalysed by flavin reductase (NADH): hpaC (DT104_10801); NAD(P)H-flavin reductase: ubiB (DT104_39931).
* 1-Dephospho-KDO2-lipid A <=> 1-PEtN-KDO2-lipid A. Phosphatidylethanolamine + 1-Dephospho-KDO2-lipid A <=> Diacylglycerol + 1-PEtN-KDO2-lipid A (R12202, EC 2.7.8.43). Catalysed by lipid A ethanolaminephosphotransferase: DT104_42881.
* 4'-Dephosphorylated 1-PEtN-KDO-lipid A <=> H. pylori KDO-lipid A. 4'-Dephosphorylated 1-PEtN-KDO-lipid A + H2O <=> H. pylori KDO-lipid A + (R)-3-(Tetradecanoyloxy)hexadecanoic acid (R12204, EC 3.1.1.-). Catalysed by lipid A 3-O-deacylase: DT104_13051.
* L-Serine <=> Pyruvate. L-Serine <=> Pyruvate + Ammonia (R00220, EC 4.3.1.17, 4.3.1.19). Catalysed by L-serine dehydratase: sdaA (DT104_17941), DT104_22561, sdaB (DT104_29691), tdcG (DT104_32351); threonine dehydratase: tdcB, ilvA.
* 8-Amino-7-(carboxyamino)nonanoate <=> Dethiobiotin. 8-Amino-7-(carboxyamino)nonanoate + ATP <=> Dethiobiotin + ADP + Orthophosphate (R12934, EC 6.3.3.3). Catalysed by dethiobiotin synthetase: bioD.
* Decaprenol phosphate + UDP-N-acetyl-D-glucosamine <=> GlcNAc-pyrophosphoryldecaprenol. UDP-N-acetyl-D-glucosamine + Decaprenol phosphate <=> UMP + GlcNAc-pyrophosphoryldecaprenol (R12075, EC 2.7.8.35). Catalysed by UDP-GlcNAc:undecaprenyl-phosphate/decaprenyl-phosphate GlcNAc-1-phosphate transferase: rfe (DT104_39361).
* S-Adenosyl-L-methionine <=> S-Adenosyl-L-homocysteine. S-Adenosyl-L-methionine + DNA cytosine <=> S-Adenosyl-L-homocysteine + 5-Methylcytosine in DNA (R04858, EC 2.1.1.37). Catalysed by DNA (cytosine-5)-methyltransferase 1: dcm (DT104_20031).
* 1D-myo-Inositol 3-phosphate <=> myo-Inositol. 1D-myo-Inositol 3-phosphate + H2O <=> myo-Inositol + Orthophosphate (R01187, EC 3.1.3.25). Catalysed by myo-inositol-1(or 4)-monophosphatase: suhB (DT104_25981).
* gamma-L-Glutamylputrescine <=> gamma-Glutamyl-gamma-aminobutyraldehyde. gamma-L-Glutamylputrescine + H2O + Oxygen <=> gamma-Glutamyl-gamma-aminobutyraldehyde + Ammonia + Hydrogen peroxide (R07415, EC 1.4.3.-). Catalysed by gamma-glutamylputrescine oxidase: ordL (DT104_31241).
* 6-Phospho-D-gluconate <=> 2-Dehydro-3-deoxy-6-phospho-D-gluconate. 6-Phospho-D-gluconate <=> 2-Dehydro-3-deoxy-6-phospho-D-gluconate + H2O (R02036, EC 4.2.1.12). Catalysed by phosphogluconate dehydratase: edd (DT104_19001).
* (S)-Malate <=> Pyruvate + CO2. (S)-Malate + NADP+ <=> Pyruvate + CO2 + NADPH + H+ (R00216, EC 1.1.1.40). Catalysed by malate dehydrogenase (oxaloacetate-decarboxylating)(NADP+): maeB (DT104_25251).
* sn-Glycerol 3-phosphate <=> 1-Acyl-sn-glycerol 3-phosphate. sn-Glycerol 3-phosphate + Acyl-CoA <=> 1-Acyl-sn-glycerol 3-phosphate + CoA (R00851, EC 2.3.1.15). Catalysed by glycerol-3-phosphate O-acyltransferase: plsB (DT104_42291).
* 1-Acyl-sn-glycerol 3-phosphate <=> Phosphatidate. Phosphatidate + CoA <=> 1-Acyl-sn-glycerol 3-phosphate + Acyl-CoA (R02241, EC 2.3.1.51). Catalysed by 1-acyl-sn-glycerol-3-phosphate acyltransferase: plsC (DT104_31691).
* (S)-1-Pyrroline-5-carboxylate <=> L-Proline. L-Proline + NAD+ <=> (S)-1-Pyrroline-5-carboxylate + NADH + H+ (R01248, EC 1.5.1.2). Catalysed by pyrroline-5-carboxylate reductase: proC.
* D-glycero-alpha-D-manno-Heptose 1,7-bisphosphate <=> D-glycero-alpha-D-manno-Heptose 1-phosphate. D-glycero-alpha-D-manno-Heptose 1,7-bisphosphate + H2O <=> D-glycero-alpha-D-manno-Heptose 1-phosphate + Orthophosphate (R09771, EC 3.1.3.83). Catalysed by D-glycero-D-manno-heptose 1,7-bisphosphate phosphatase: yaeD.
* 1,6-Anhydro-N-acetyl-beta-muramate <=> N-Acetylmuramic acid 6-phosphate. ATP + 1,6-Anhydro-N-acetyl-beta-muramate + H2O <=> ADP + N-Acetylmuramic acid 6-phosphate (R12755, EC 2.7.1.170). Catalysed by anhydro-N-acetylmuramic acid kinase: DT104_14191.
* Prephenate <=> L-Arogenate. Oxaloacetate + L-Arogenate <=> L-Aspartate + Prephenate (R01731, EC 2.6.1.57). Catalysed by aromatic-amino-acid transaminase: tyrB.
* Pectin <=> Pectate. Pectin + n H2O <=> n Methanol + Pectate (R02362, EC 3.1.1.11). Catalysed by pectinesterase: ybhC (DT104_08021).
* L-Ornithine <=> D-Ornithine (R00672, EC 5.1.1.10, 5.1.1.12). Catalysed by ornithine racemase: DT104_24141; amino-acid racemase: ygeA.
* L-Arogenate <=> L-Phenylalanine. L-Arogenate <=> L-Phenylalanine + H2O + CO2 (R00691, EC 4.2.1.51). Catalysed by chorismate mutase / prephenate dehydratase: pheA.
* N-Acetyl-D-glucosamine <=> N-Acetyl-D-glucosamine 6-phosphate. ATP + N-Acetyl-D-glucosamine <=> ADP + N-Acetyl-D-glucosamine 6-phosphate (R01201, EC 2.7.1.59). Catalysed by N-acetylglucosamine kinase: DT104_12001.
* L-Ornithine <=> Putrescine. L-Ornithine <=> Putrescine + CO2 (R00670, EC 4.1.1.17). Catalysed by ornithine decarboxylase: speF (DT104_07241), speC (DT104_31111).
* UDP-alpha-D-galactose <=> UDP-alpha-D-galactofuranose (R00505, EC 5.4.99.9). Catalysed by UDP-galactopyranose mutase: glf (DT104_07411).
* Hexadecanoic acid <=> Palmitoyl-CoA. ATP + Hexadecanoic acid + CoA <=> AMP + Palmitoyl-CoA + Diphosphate (R01280, EC 6.2.1.3). Catalysed by long-chain-fatty-acid---CoA ligase: fadD (DT104_17861).
